filtered-Reactions.tbl (DriesClose/Validation-PaRMMoSaHN): adenosylcobinamide-GDP biosynthesis from cobyrinate a,c-diamide
Organism: an organism or community that the file does not name
3 reactions and 2 genes.

1. adenosylcobyric acid synthase (glutamine-hydrolysing) (rxn03540_c0), EC 6.3.5.10
   4 H2O + 4 ATP + 4 L-Glutamine + Adenosyl cobyrinate diamide → 4 Phosphate + 4 H+ + 4 ADP + 4 L-Glutamate + Adenosylcobyric acid  (cytosol)
   Genes: HFBJIN_05145

2. adenosylcobyric acid:(R)-1-aminopropan-2-yl phosphate ligase (rxn04384_c0), EC 6.3.1.10
   ATP + Adenosylcobyric acid + (R)-1-Aminopropan-2-yl phosphate → Phosphate + H+ + ADP + Adenosyl cobinamide phosphate  (cytosol)
   Genes: HFBJIN_07095

3. adenosylcobyric acid:(R)-1-aminopropan-2-ol ligase (ADP-forming) (rxn05054_c0), EC 6.3.1.10
   ATP + 1-Aminopropan-2-ol + Adenosylcobyric acid → Phosphate + H+ + ADP + Adenosyl cobinamide  (cytosol)
   Genes: HFBJIN_07095